Retinol metabolism in Limosilactobacillus reuteri
Subsystem of Lactobacillus reuteri strain 111b (Tjmoutinho/Lactobacillus), a genome-scale metabolic model of Limosilactobacillus reuteri. It holds 4 reactions and 5 genes.
The model file names no subsystems; reactions are grouped by the subsystem or pathway that their identifiers have in BiGG, VMH, KEGG or MetaCyc, so a group may be only a fragment of its pathway.

1. Palmitoyl-CoA:retinol O-acyltransferase, EC 2.3.1.76
   Palmitoyl-CoA + Retinol <-> CoA + Retinol palmitate  (cytosol)
   Genes: 1598_._333_._peg_._1855

2. Acyl-CoA:retinol O-acyltransferase, EC 2.3.1.76
   Retinol + Acyl-CoA <-> CoA + H+ + Retinyl ester  (cytosol)
   Genes: 1598_._333_._peg_._1855

3. Retinol:NAD+ oxidoreductase, EC 1.1.1.1, 1.1.1.105
   NAD + Retinol <-> NADH + H+ + Retinal  (cytosol)
   Genes: 1598_._333_._peg_._2194 or 1598_._333_._peg_._2233 or 1598_._333_._peg_._427 or 1598_._333_._peg_._442

4. Palmitoyl-CoA:retinol O-acyltransferase, EC 2.3.1.76
   Palmitoyl-CoA + 11-cis-Retinol <-> CoA + 11-cis-Retinyl palmitate  (cytosol)
   Genes: 1598_._333_._peg_._1855

Genes: 1598_._333_._peg_._1855, 1598_._333_._peg_._2194, 1598_._333_._peg_._2233, 1598_._333_._peg_._427, 1598_._333_._peg_._442